Organism: Pseudomonas aeruginosa
Category: Metabolite Pathway / Metabolic
Propagated by homology from SMP0001165

## Description
Phospholipids are membrane components in E. coli. The major phospholipids of E. coli are phosphatidylethanolamine, phosphatidylglycerol, and cardiolipin. All phospholipids contain sn-glycerol-3-phosphate esterified with fatty acids at the sn-1 and sn-2 positions. The reaction starts from a glycerone phosphate (dihydroxyacetone phosphate) produced in glycolysis. The glycerone phosphate is transformed into an sn-glycerol 3-phosphate (glycerol 3 phosphate) by NADPH-driven glycerol-3-phosphate dehydrogenase. sn-Glycerol 3-phosphate is transformed to a 1-acyl-sn-glycerol 3-phosphate (lysophosphatidic acid). This can be achieved by an sn-glycerol-3-phosphate acyltransferase that interacts either with a long-chain acyl-CoA or with an acyl-[acp]. The 1-acyl-sn-glycerol 3-phosphate is transformed into a 1,2-diacyl-sn-glycerol 3-phosphate (phosphatidic acid) through a 1-acylglycerol-3-phosphate O-acyltransferase. This compound is then converted into a CPD-diacylglycerol through a CTP phosphatidate cytididyltransferase. CPD-diacylglycerol can be transformed either into an L-1-phosphatidylserine or an L-1-phosphatidylglycerol-phosphate through a phosphatidylserine synthase or a phosphatidylglycerophosphate synthase, respectively. The L-1-phosphatidylserine transforms into L-1-phosphatidylethanolamine through a phosphatidylserine decarboxylase. On the other hand, L-1-phosphatidylglycerol-phosphate gets transformed into an L-1-phosphatidyl-glycerol through a phosphatidylglycerophosphatase. These 2 products combine to produce a cardiolipin and an ethanolamine. The L-1 phosphatidyl-glycerol can also interact with cardiolipin synthase resulting in a glycerol and a cardiolipin.

Pathway: Phospholipid Biosynthesis CL(15:0cycw5/17:0cycw7/17:0cycw7/14:0) (SMP0649880)